AGORA2 Staphylococcus epidermidis RP62A: ROS detoxification
Organism: Staphylococcus epidermidis RP62A
3 reactions and 7 genes.

1. Superoxide Dismutase (SPODM), EC 1.15.1.1
   2 proton + 2 superoxide → Hydrogen peroxide + O2  (cytosol)
   Genes: SERP_RS05560 or SERP_RS05560
   KEGG R00275; MetaNetX MNXR104498

2. hydrogen peroxide reductase (thioredoxin) (THIORDXi), EC 1.11.1.7
   Hydrogen peroxide + Reduced thioredoxin → 2 Water + Oxidized thioredoxin  (cytosol)
   Genes: SERP_RS03685 or SERP_RS10475 or SERP_RS02500 or SERP_RS02520
   MetaNetX MNXR84323

3. Hydrogen-Peroxide:Hydrogen-Peroxide Oxidoreductase Ec:1.11.1.6 (r0010)
   2 Hydrogen peroxide → 2 Water + O2  (cytosol)
   Genes: (EQW00_RS07585 [WP_001831169.1] or SERP_RS04545) or (SERP_RS04545 or EQW00_RS07585 [WP_001831169.1])
   MetaNetX MNXR1045

Genes: SERP_RS05560, SERP_RS03685, SERP_RS10475, SERP_RS02500, SERP_RS02520, EQW00_RS07585, SERP_RS04545